reduced_model_S11 (LewisLabUCSD/iCHO3K): KERATAN SULFATE METABOLISM
Organism: an organism or community that the file does not name
75 reactions and 12 genes.

1. alpha-fucosidase, lysosomal
   h2o + keratan sulfate i -> l-fucose + keratan sulfate i, degradation product 1  (lysosome)
   Genes: Fuca1

2. glycosylasparaginase, lysosomal
   h2o + keratan sulfate i, degradation product 1 -> protein-linked asparagine residue (n-glycosylation site) + keratan sulfate i, degradation product 2  (lysosome)
   Genes: Aga

3. endo-beta-N-acetylglucosaminidase, lysosomal
   h2o + keratan sulfate i, degradation product 2 -> n-acetyl-d-glucosamine + keratan sulfate i, degradation product 3  (lysosome)

4. sialidase, lysosomal
   h2o + keratan sulfate i, degradation product 3 -> n-acetylneuraminate + keratan sulfate i, degradation product 4  (lysosome)
   Genes: Ctsa and Glb1 and Galns and Neu1

5. galactose-6-sulfate sulfatase, lysosomal
   h2o + keratan sulfate i, degradation product 4 -> proton + sulfate + keratan sulfate i, degradation product 5  (lysosome)
   Genes: Ctsa and Glb1 and Galns and Neu1

6. beta-galactosidase, lysosomal
   2 h2o + keratan sulfate i, degradation product 5 -> 2 d-galactose + keratan sulfate i, degradation product 6  (lysosome)
   Genes: (Ctsa and Glb1 and Galns and Neu1) or (Ctsa and Glb1)

7. Beta-N-Acetylhexosaminidase A, Lysosomal
   3 h2o + keratan sulfate i, degradation product 6 -> 2 n-acetyl-d-glucosamine + proton + sulfate + keratan sulfate i, degradation product 8  (lysosome)
   Genes: Hexa or (Hexa and LOC100756663 and LOC100756951 and LOC100766960)

8. beta-galactosidase, lysosomal
   h2o + keratan sulfate i, degradation product 8 -> d-galactose + keratan sulfate i, degradation product 9  (lysosome)
   Genes: (Ctsa and Glb1 and Galns and Neu1) or (Ctsa and Glb1)

9. Beta-N-Acetylhexosaminidase A, Lysosomal
   2 h2o + keratan sulfate i, degradation product 9 -> n-acetyl-d-glucosamine + proton + keratan sulfate i, degradation product 11 + sulfate  (lysosome)
   Genes: Hexa or (Hexa and LOC100756663 and LOC100756951 and LOC100766960)

10. beta-galactosidase, lysosomal
   h2o + keratan sulfate i, degradation product 11 -> d-galactose + keratan sulfate i, degradation product 12  (lysosome)
   Genes: (Ctsa and Glb1 and Galns and Neu1) or (Ctsa and Glb1)

11. Beta-N-Acetylhexosaminidase A, Lysosomal
   2 h2o + keratan sulfate i, degradation product 12 -> n-acetyl-d-glucosamine + proton + sulfate + keratan sulfate i, degradation product 14  (lysosome)
   Genes: Hexa or (Hexa and LOC100756663 and LOC100756951 and LOC100766960)

12. beta-galactosidase, lysosomal
   h2o + keratan sulfate i, degradation product 14 -> d-galactose + keratan sulfate i, degradation product 15  (lysosome)
   Genes: (Ctsa and Glb1 and Galns and Neu1) or (Ctsa and Glb1)

13. Beta-N-Acetylhexosaminidase A, Lysosomal
   2 h2o + keratan sulfate i, degradation product 15 -> n-acetyl-d-glucosamine + proton + sulfate + keratan sulfate i, degradation product 17  (lysosome)
   Genes: Hexa or (Hexa and LOC100756663 and LOC100756951 and LOC100766960)

14. beta-galactosidase, lysosomal
   h2o + keratan sulfate i, degradation product 17 -> d-galactose + keratan sulfate i, degradation product 18  (lysosome)
   Genes: (Ctsa and Glb1 and Galns and Neu1) or (Ctsa and Glb1)

15. Beta-N-Acetylhexosaminidase A, Lysosomal
   2 h2o + keratan sulfate i, degradation product 18 -> n-acetyl-d-glucosamine + proton + sulfate + keratan sulfate i, degradation product 20  (lysosome)
   Genes: Hexa or (Hexa and LOC100756663 and LOC100756951 and LOC100766960)

16. beta-galactosidase, lysosomal
   h2o + keratan sulfate i, degradation product 20 -> d-galactose + keratan sulfate i, degradation product 21  (lysosome)
   Genes: (Ctsa and Glb1 and Galns and Neu1) or (Ctsa and Glb1)

17. Beta-N-Acetylhexosaminidase A, Lysosomal
   2 h2o + keratan sulfate i, degradation product 21 -> n-acetyl-d-glucosamine + proton + sulfate + keratan sulfate i, degradation product 23  (lysosome)
   Genes: Hexa or (Hexa and LOC100756663 and LOC100756951 and LOC100766960)

18. beta-galactosidase, lysosomal
   h2o + keratan sulfate i, degradation product 23 -> d-galactose + keratan sulfate i, degradation product 24  (lysosome)
   Genes: (Ctsa and Glb1 and Galns and Neu1) or (Ctsa and Glb1)

19. Beta-N-Acetylhexosaminidase A, Lysosomal
   2 h2o + keratan sulfate i, degradation product 24 -> n-acetyl-d-glucosamine + proton + sulfate + keratan sulfate i, degradation product 26  (lysosome)
   Genes: Hexa or (Hexa and LOC100756663 and LOC100756951 and LOC100766960)

20. beta-galactosidase, lysosomal
   h2o + keratan sulfate i, degradation product 26 -> d-galactose + keratan sulfate i, degradation product 27  (lysosome)
   Genes: (Ctsa and Glb1 and Galns and Neu1) or (Ctsa and Glb1)

21. Beta-N-Acetylhexosaminidase A, Lysosomal
   2 h2o + keratan sulfate i, degradation product 27 -> n-acetyl-d-glucosamine + proton + sulfate + keratan sulfate i, degradation product 29  (lysosome)
   Genes: Hexa or (Hexa and LOC100756663 and LOC100756951 and LOC100766960)

22. beta-galactosidase, lysosomal
   h2o + keratan sulfate i, degradation product 29 -> d-galactose + keratan sulfate i, degradation product 30  (lysosome)
   Genes: (Ctsa and Glb1 and Galns and Neu1) or (Ctsa and Glb1)

23. Beta-N-Acetylhexosaminidase A, Lysosomal
   2 h2o + keratan sulfate i, degradation product 30 -> n-acetyl-d-glucosamine + proton + sulfate + keratan sulfate i, degradation product 32  (lysosome)
   Genes: Hexa or (Hexa and LOC100756663 and LOC100756951 and LOC100766960)

24. beta-galactosidase, lysosomal
   h2o + keratan sulfate i, degradation product 32 -> d-galactose + keratan sulfate i, degradation product 33  (lysosome)
   Genes: (Ctsa and Glb1 and Galns and Neu1) or (Ctsa and Glb1)

25. Beta-N-Acetylhexosaminidase A, Lysosomal
   2 h2o + keratan sulfate i, degradation product 33 -> n-acetyl-d-glucosamine + proton + sulfate + keratan sulfate i, degradation product 35  (lysosome)
   Genes: Hexa or (Hexa and LOC100756663 and LOC100756951 and LOC100766960)

26. beta-galactosidase, lysosomal
   h2o + keratan sulfate i, degradation product 35 -> d-galactose + keratan sulfate i, degradation product 36  (lysosome)
   Genes: (Ctsa and Glb1 and Galns and Neu1) or (Ctsa and Glb1)

27. Beta-N-Acetylhexosaminidase A, Lysosomal
   2 h2o + keratan sulfate i, degradation product 36 -> n-acetyl-d-glucosamine + proton + sulfate + keratan sulfate i, degradation product 38  (lysosome)
   Genes: Hexa or (Hexa and LOC100756663 and LOC100756951 and LOC100766960)

28. beta-galactosidase, lysosomal
   h2o + keratan sulfate i, degradation product 38 -> d-galactose + keratan sulfate i, degradation product 39  (lysosome)
   Genes: (Ctsa and Glb1 and Galns and Neu1) or (Ctsa and Glb1)

29. beta-N-acetylhexosaminidase, lysosomal
   h2o + keratan sulfate i, degradation product 39 -> n-acetyl-d-glucosamine + keratan sulfate i, degradation product 40  (lysosome)
   Genes: (Hexa and (LOC100756663 or LOC100756951 or LOC100766960)) or Hexa or LOC100756663 or LOC100756951 or LOC100766960

30. beta-galactosidase, lysosomal
   h2o + keratan sulfate i, degradation product 40 -> d-galactose + keratan sulfate i, degradation product 41  (lysosome)
   Genes: (Ctsa and Glb1 and Galns and Neu1) or (Ctsa and Glb1)

31. beta-N-acetylhexosaminidase, lysosomal
   h2o + keratan sulfate i, degradation product 41 -> n-acetyl-d-glucosamine + (alpha-d-mannosyl)2-beta-d-mannosyl-n-acetylglucosamine  (lysosome)
   Genes: (Hexa and (LOC100756663 or LOC100756951 or LOC100766960)) or Hexa or LOC100756663 or LOC100756951 or LOC100766960

32. galactose-6-sulfate sulfatase, lysosomal
   h2o + keratan sulfate ii (core 2-linked), degradation product 1 <-> proton + sulfate + keratan sulfate ii (core 2-linked), degradation product 2  (lysosome)
   Genes: Ctsa and Glb1 and Galns and Neu1

33. beta-galactosidase, lysosomal
   2 h2o + keratan sulfate ii (core 2-linked), degradation product 2 -> 2 d-galactose + keratan sulfate ii (core 2-linked), degradation product 3  (lysosome)
   Genes: (Ctsa and Glb1 and Galns and Neu1) or (Ctsa and Glb1)

34. Beta-N-Acetylhexosaminidase A, Lysosomal
   2 h2o + keratan sulfate ii (core 2-linked), degradation product 3 -> n-acetyl-d-glucosamine + proton + sulfate + keratan sulfate ii (core 2-linked), degradation product 5  (lysosome)
   Genes: Hexa or (Hexa and LOC100756663 and LOC100756951 and LOC100766960)

35. beta-galactosidase, lysosomal
   h2o + keratan sulfate ii (core 2-linked), degradation product 5 -> d-galactose + keratan sulfate ii (core 2-linked), degradation product 6  (lysosome)
   Genes: (Ctsa and Glb1 and Galns and Neu1) or (Ctsa and Glb1)

36. Beta-N-Acetylhexosaminidase A, Lysosomal
   2 h2o + keratan sulfate ii (core 2-linked), degradation product 6 -> n-acetyl-d-glucosamine + proton + sulfate + keratan sulfate ii (core 2-linked), degradation product 8  (lysosome)
   Genes: Hexa or (Hexa and LOC100756663 and LOC100756951 and LOC100766960)

37. beta-galactosidase, lysosomal
   h2o + keratan sulfate ii (core 2-linked), degradation product 8 -> d-galactose + keratan sulfate ii (core 2-linked), degradation product 9  (lysosome)
   Genes: (Ctsa and Glb1 and Galns and Neu1) or (Ctsa and Glb1)

38. beta-N-acetylhexosaminidase, lysosomal
   h2o + keratan sulfate ii (core 2-linked), degradation product 9 -> n-acetyl-d-glucosamine + f1alpha  (lysosome)
   Genes: (Hexa and (LOC100756663 or LOC100756951 or LOC100766960)) or Hexa or LOC100756663 or LOC100756951 or LOC100766960

39. beta-galactosidase, lysosomal
   h2o + f1alpha -> d-galactose + core6 g  (lysosome)
   Genes: (Ctsa and Glb1 and Galns and Neu1) or (Ctsa and Glb1)

40. N-acetylglucosaminidase, lysosomal
   h2o + core6 g -> n-acetyl-d-glucosamine + tn antigen g  (lysosome)

41. Alpha-N-Acetylgalactosaminidase
   proton + tn antigen g + udp c9h11n2o12p2 -> protein-linked serine residue (glycosaminoglycan attachment site) + udp-n-acetyl-d-galactosamine  (lysosome)
   Genes: Naga

42. N-acetylgalactosaminidase, alpha-
   proton + tn antigen g + udp c9h11n2o12p2 -> udp-n-acetyl-d-galactosamine + protein-linked serine or threonine residue (o-glycosylation site)  (lysosome)
   Genes: Naga

43. N-acetylglucosamine-6-sulfatase, lysosomal
   h2o + keratan sulfate ii (core 2-linked), degradation product 3 <-> proton + sulfate + keratan sulfate ii (core 2-linked), degradation product 4  (lysosome)
   Genes: Gns

44. beta-N-acetylhexosaminidase, lysosomal
   h2o + keratan sulfate ii (core 2-linked), degradation product 4 -> n-acetyl-d-glucosamine + keratan sulfate ii (core 2-linked), degradation product 5  (lysosome)
   Genes: (Hexa and (LOC100756663 or LOC100756951 or LOC100766960)) or Hexa or LOC100756663 or LOC100756951 or LOC100766960

45. N-acetylglucosamine-6-sulfatase, lysosomal
   h2o + keratan sulfate ii (core 2-linked), degradation product 6 <-> proton + sulfate + keratan sulfate ii (core 2-linked), degradation product 7  (lysosome)
   Genes: Gns

46. beta-N-acetylhexosaminidase, lysosomal
   h2o + keratan sulfate ii (core 2-linked), degradation product 7 -> n-acetyl-d-glucosamine + keratan sulfate ii (core 2-linked), degradation product 8  (lysosome)
   Genes: (Hexa and (LOC100756663 or LOC100756951 or LOC100766960)) or Hexa or LOC100756663 or LOC100756951 or LOC100766960

47. galactose-6-sulfate sulfatase, lysosomal
   h2o + keratan sulfate ii (core 4-linked), degradation product 1 <-> proton + sulfate + keratan sulfate ii (core 4-linked), degradation product 2  (lysosome)
   Genes: Ctsa and Glb1 and Galns and Neu1

48. beta-galactosidase, lysosomal
   2 h2o + keratan sulfate ii (core 4-linked), degradation product 2 -> 2 d-galactose + keratan sulfate ii (core 4-linked), degradation product 3  (lysosome)
   Genes: (Ctsa and Glb1 and Galns and Neu1) or (Ctsa and Glb1)

49. Beta-N-Acetylhexosaminidase A, Lysosomal
   3 h2o + keratan sulfate ii (core 4-linked), degradation product 3 -> 2 n-acetyl-d-glucosamine + proton + sulfate + keratan sulfate ii (core 2-linked), degradation product 5  (lysosome)
   Genes: Hexa or (Hexa and LOC100756663 and LOC100756951 and LOC100766960)

50. N-acetylglucosamine-6-sulfatase, lysosomal
   h2o + keratan sulfate ii (core 4-linked), degradation product 3 <-> proton + sulfate + keratan sulfate ii (core 4-linked), degradation product 4  (lysosome)
   Genes: Gns

51. beta-N-acetylhexosaminidase, lysosomal
   2 h2o + keratan sulfate ii (core 4-linked), degradation product 4 -> 2 n-acetyl-d-glucosamine + keratan sulfate ii (core 2-linked), degradation product 5  (lysosome)
   Genes: (Hexa and (LOC100756663 or LOC100756951 or LOC100766960)) or Hexa or LOC100756663 or LOC100756951 or LOC100766960

52. N-acetylglucosamine-6-sulfatase, lysosomal
   h2o + keratan sulfate i, degradation product 36 -> proton + sulfate + keratan sulfate i, degradation product 37  (lysosome)
   Genes: Gns

53. beta-N-acetylhexosaminidase, lysosomal
   h2o + keratan sulfate i, degradation product 37 -> n-acetyl-d-glucosamine + keratan sulfate i, degradation product 38  (lysosome)
   Genes: (Hexa and (LOC100756663 or LOC100756951 or LOC100766960)) or Hexa or LOC100756663 or LOC100756951 or LOC100766960

54. N-acetylglucosamine-6-sulfatase, lysosomal
   h2o + keratan sulfate i, degradation product 33 -> proton + sulfate + keratan sulfate i, degradation product 34  (lysosome)
   Genes: Gns

55. beta-N-acetylhexosaminidase, lysosomal
   h2o + keratan sulfate i, degradation product 34 -> n-acetyl-d-glucosamine + keratan sulfate i, degradation product 35  (lysosome)
   Genes: (Hexa and (LOC100756663 or LOC100756951 or LOC100766960)) or Hexa or LOC100756663 or LOC100756951 or LOC100766960

56. N-acetylglucosamine-6-sulfatase, lysosomal
   h2o + keratan sulfate i, degradation product 30 -> proton + sulfate + keratan sulfate i, degradation product 31  (lysosome)
   Genes: Gns

57. beta-N-acetylhexosaminidase, lysosomal
   h2o + keratan sulfate i, degradation product 31 -> n-acetyl-d-glucosamine + keratan sulfate i, degradation product 32  (lysosome)
   Genes: (Hexa and (LOC100756663 or LOC100756951 or LOC100766960)) or Hexa or LOC100756663 or LOC100756951 or LOC100766960

58. N-acetylglucosamine-6-sulfatase, lysosomal
   h2o + keratan sulfate i, degradation product 27 -> proton + sulfate + keratan sulfate i, degradation product 28  (lysosome)
   Genes: Gns

59. beta-N-acetylhexosaminidase, lysosomal
   h2o + keratan sulfate i, degradation product 28 -> n-acetyl-d-glucosamine + keratan sulfate i, degradation product 29  (lysosome)
   Genes: (Hexa and (LOC100756663 or LOC100756951 or LOC100766960)) or Hexa or LOC100756663 or LOC100756951 or LOC100766960

60. N-acetylglucosamine-6-sulfatase, lysosomal
   h2o + keratan sulfate i, degradation product 24 -> proton + sulfate + keratan sulfate i, degradation product 25  (lysosome)
   Genes: Gns

61. beta-N-acetylhexosaminidase, lysosomal
   h2o + keratan sulfate i, degradation product 25 -> n-acetyl-d-glucosamine + keratan sulfate i, degradation product 26  (lysosome)
   Genes: (Hexa and (LOC100756663 or LOC100756951 or LOC100766960)) or Hexa or LOC100756663 or LOC100756951 or LOC100766960

62. N-acetylglucosamine-6-sulfatase, lysosomal
   h2o + keratan sulfate i, degradation product 21 -> proton + sulfate + keratan sulfate i, degradation product 22  (lysosome)
   Genes: Gns

63. beta-N-acetylhexosaminidase, lysosomal
   h2o + keratan sulfate i, degradation product 22 -> n-acetyl-d-glucosamine + keratan sulfate i, degradation product 23  (lysosome)
   Genes: (Hexa and (LOC100756663 or LOC100756951 or LOC100766960)) or Hexa or LOC100756663 or LOC100756951 or LOC100766960

64. N-acetylglucosamine-6-sulfatase, lysosomal
   h2o + keratan sulfate i, degradation product 18 -> proton + sulfate + keratan sulfate i, degradation product 19  (lysosome)
   Genes: Gns

65. beta-N-acetylhexosaminidase, lysosomal
   h2o + keratan sulfate i, degradation product 19 -> n-acetyl-d-glucosamine + keratan sulfate i, degradation product 20  (lysosome)
   Genes: (Hexa and (LOC100756663 or LOC100756951 or LOC100766960)) or Hexa or LOC100756663 or LOC100756951 or LOC100766960

66. N-acetylglucosamine-6-sulfatase, lysosomal
   h2o + keratan sulfate i, degradation product 15 -> proton + sulfate + keratan sulfate i, degradation product 16  (lysosome)
   Genes: Gns

67. beta-N-acetylhexosaminidase, lysosomal
   h2o + keratan sulfate i, degradation product 16 -> n-acetyl-d-glucosamine + keratan sulfate i, degradation product 17  (lysosome)
   Genes: (Hexa and (LOC100756663 or LOC100756951 or LOC100766960)) or Hexa or LOC100756663 or LOC100756951 or LOC100766960

68. N-acetylglucosamine-6-sulfatase, lysosomal
   h2o + keratan sulfate i, degradation product 12 -> proton + sulfate + keratan sulfate i, degradation product 13  (lysosome)
   Genes: Gns

69. beta-N-acetylhexosaminidase, lysosomal
   h2o + keratan sulfate i, degradation product 13 -> n-acetyl-d-glucosamine + keratan sulfate i, degradation product 14  (lysosome)
   Genes: (Hexa and (LOC100756663 or LOC100756951 or LOC100766960)) or Hexa or LOC100756663 or LOC100756951 or LOC100766960

70. N-acetylglucosamine-6-sulfatase, lysosomal
   h2o + keratan sulfate i, degradation product 9 -> proton + sulfate + keratan sulfate i, degradation product 10  (lysosome)
   Genes: Gns

71. beta-N-acetylhexosaminidase, lysosomal
   h2o + keratan sulfate i, degradation product 10 -> n-acetyl-d-glucosamine + keratan sulfate i, degradation product 11  (lysosome)
   Genes: (Hexa and (LOC100756663 or LOC100756951 or LOC100766960)) or Hexa or LOC100756663 or LOC100756951 or LOC100766960

72. N-acetylglucosamine-6-sulfatase, lysosomal
   h2o + keratan sulfate i, degradation product 6 -> proton + sulfate + keratan sulfate i, degradation product 7  (lysosome)
   Genes: Gns

73. beta-N-acetylhexosaminidase, lysosomal
   2 h2o + keratan sulfate i, degradation product 7 -> 2 n-acetyl-d-glucosamine + keratan sulfate i, degradation product 8  (lysosome)
   Genes: (Hexa and (LOC100756663 or LOC100756951 or LOC100766960)) or Hexa or LOC100756663 or LOC100756951 or LOC100766960

74. sialidase, lysosomal
   h2o + keratan sulfate ii (core 2-linked) -> n-acetylneuraminate + keratan sulfate ii (core 2-linked), degradation product 1  (lysosome)
   Genes: Ctsa and Glb1 and Galns and Neu1

75. sialidase, lysosomal
   h2o + keratan sulfate ii (core 4-linked) -> n-acetylneuraminate + keratan sulfate ii (core 4-linked), degradation product 1  (lysosome)
   Genes: Ctsa and Glb1 and Galns and Neu1

Genes: Naga, Hexa, LOC100756663, LOC100756951, LOC100766960, Fuca1, Ctsa, Glb1, Galns, Neu1, Aga, Gns